Transport, Extracellular in an organism or community that the file does not name
Subsystem of Rohdaten (AnjaNeumann/Gradoop), a genome-scale metabolic model of an organism or community that the file does not name. It holds 77 reactions and 1 gene.

1. 3-Methoxytyramine secretion via secretory vesicle (ATP driven)
   2 H2O [cytosol] + 2 ATP [cytosol] + 3 3moxtyr c [cytosol] → 3 3moxtyr c [extracellular space] + 2 H+ [cytosol] + 2 ADP [cytosol] + 2 Phosphate [cytosol]

2. 4-Pyridoxal secretion
   H2O [cytosol] + ATP [cytosol] + 4pyrdx c [cytosol] → 4pyrdx c [extracellular space] + H+ [cytosol] + ADP [cytosol] + Phosphate [cytosol]

3. 5 Aminolevulinate transport in via proton symport
   H+ [extracellular space] + 5-Amino-4-oxopentanoate [extracellular space] → 5-Amino-4-oxopentanoate [cytosol] + H+ [cytosol]

4. Acetaldehyde reversible transport
   Acetaldehyde [extracellular space] ⇌ Acetaldehyde [cytosol]

5. N-acetylneuraminate proton symport
   N-Acetylneuraminate [extracellular space] + H+ [extracellular space] → N-Acetylneuraminate [cytosol] + H+ [cytosol]

6. Acetate reversible transport via proton symport
   H+ [extracellular space] + Acetate [extracellular space] ⇌ Acetate [cytosol] + H+ [cytosol]

7. Adenine transport via diffusion
   Adenine [extracellular space] ⇌ Adenine [cytosol]
   Genes: None

8. Adenosine facilated transport in cytosol
   Adenosine [extracellular space] ⇌ Adenosine [cytosol]
   Genes: None

9. Adrenaline (epinephrine) transport, uniport
   Adrnl c [extracellular space] ⇌ Adrnl c [cytosol]

10. Alanine-Sodium symporter
   L-Alanine [extracellular space] + Sodium [extracellular space] ⇌ Sodium [cytosol] + L-Alanine [cytosol]
   Genes: None or None or None or None or None or None or None

11. ARGtiDF
   L-Arginine [extracellular space] ⇌ L-Arginine [cytosol]

12. L-ascorbate transport via facilitated diffusion
   L-Ascorbate [extracellular space] ⇌ L-Ascorbate [cytosol]

13. CAMP transport (ATP-dependent)
   H2O [cytosol] + ATP [cytosol] + CAMP [cytosol] → H+ [cytosol] + ADP [cytosol] + Phosphate [cytosol] + CAMP [extracellular space]
   Genes: None

14. CGMP transport (ATP-dependent)
   H2O [cytosol] + ATP [cytosol] + 3',5'-Cyclic GMP [cytosol] → H+ [cytosol] + ADP [cytosol] + 3',5'-Cyclic GMP [extracellular space] + Phosphate [cytosol]
   Genes: None

15. Choline, sodium cotransport
   Sodium [extracellular space] + Choline [extracellular space] ⇌ Choline [cytosol] + Sodium [cytosol]
   Genes: None

16. CO2 transporter via diffusion
   CO2 [extracellular space] ⇌ CO2 [cytosol]

17. CO transporter via diffusion
   Carbon monoxide [cytosol] ⇌ Carbon monoxide [extracellular space]

18. L-cysteine transport via diffusion (extracellular to cytosol)
   L-Cysteine [extracellular space] ⇌ L-Cysteine [cytosol]
   Genes: None

19. D lactate transport via proton symport
   D-Lactate [extracellular space] + H+ [extracellular space] ⇌ D-Lactate [cytosol] + H+ [cytosol]
   Genes: None

20. Dehydroascorbate transport (uniport)
   Dhdascb c [extracellular space] ⇌ Dhdascb c [cytosol]
   Genes: None

21. Dopamine uniport
   Dopamine [extracellular space] ⇌ Dopamine [cytosol]
   Genes: None or None or None

22. Ethanolamine transport via diffusion  extracellular
   Ethanolamine [extracellular space] ⇌ Ethanolamine [cytosol]

23. Iron  II  transport
   Fe2+ [extracellular space] ⇌ Fe2+ [cytosol]

24. D-fructose transport in via uniport
   D-Fructose [extracellular space] ⇌ D-Fructose [cytosol]
   Genes: None or None or None or None or None

25. Fumarate transport via diffusion (reversible)
   Fumarate [extracellular space] ⇌ Fumarate [cytosol]

26. Galactose transport (uniport)
   D-Galactose [extracellular space] ⇌ D-Galactose [cytosol]
   Genes: None or None

27. Glucosamine transport (uniport)
   D-Glucosamine [extracellular space] ⇌ D-Glucosamine [cytosol]
   Genes: None or None

28. Glucose transport  uniport
   D-Glucose [extracellular space] ⇌ D-Glucose [cytosol]
   Genes: None or None or None

29. L-glutamine reversible transport via sodium symport
   L-Glutamine [extracellular space] + Sodium [extracellular space] → Sodium [cytosol] + L-Glutamine [cytosol]
   Genes: None or None or None or None

30. Glycerol transport via channel
   Glycerol [cytosol] ⇌ Glycerol [extracellular space]

31. Oxidized glutathione irreversible active transport (rbc)
   H2O [cytosol] + ATP [cytosol] + Oxidized glutathione [cytosol] → H+ [cytosol] + ADP [cytosol] + Oxidized glutathione [extracellular space] + Phosphate [cytosol]

32. Hydrogen peroxide transport via diffusion
   Hydrogen peroxide [extracellular space] ⇌ Hydrogen peroxide [cytosol]

33. H2O transport via diffusion
   H2O [extracellular space] ⇌ H2O [cytosol]
   Genes: None

34. Homocysteine transport (extracellular)
   L-Homocysteine [extracellular space] ⇌ L-Homocysteine [cytosol]

35. Hexadecanoate  n C160  transport in via uniport
   Hexadecanoate (n-C16:0) [extracellular space] ⇌ Hexadecanoate (n-C16:0) [cytosol]

36. Hypoxanthine transport
   Hypoxanthine [extracellular space] ⇌ Hypoxanthine [cytosol]
   Genes: None

37. Proton diffusion
   H+ [cytosol] ⇌ H+ [extracellular space]

38. Inosine transport (diffusion)
   Inosine [extracellular space] ⇌ Inosine [cytosol]
   Genes: None

39. L lactate reversible transport via proton symport
   L-Lactate [extracellular space] + H+ [extracellular space] ⇌ L-Lactate [cytosol] + H+ [cytosol]
   Genes: None

40. Leukotriene A4 transmembrane (homo sapiens) transport
   LeuktrA4 c [extracellular space] ⇌ LeuktrA4 c [cytosol]

41. Leukotriene B4 transmembrane (homo sapiens) transport
   LeuktrB4 c [extracellular space] ⇌ LeuktrB4 c [cytosol]

42. Linoleic acid (n-C18:2) transport in via diffusion
   Lnlc c [extracellular space] ⇌ Lnlc c [cytosol]

43. Malate exchange, diffusion
   L-Malate [extracellular space] ⇌ L-Malate [cytosol]

44. Mannose transport (uniport)
   D-Mannose [extracellular space] ⇌ D-Mannose [cytosol]
   Genes: None or None

45. Metanephrine secretion via secretory vesicle (ATP driven)
   2 H2O [cytosol] + 2 ATP [cytosol] + 3 Mepi c [cytosol] → 2 H+ [cytosol] + 2 ADP [cytosol] + 3 Mepi c [extracellular space] + 2 Phosphate [cytosol]

46. L-methionine transport via diffusion (extracellular to cytosol)
   L-Methionine [extracellular space] ⇌ L-Methionine [cytosol]
   Genes: None or None

47. Nicotinic acid transport
   Nicotinate [extracellular space] ⇌ Nicotinate [cytosol]

48. Sodium transport (uniport)
   Sodium [extracellular space] ⇌ Sodium [cytosol]
   Genes: None or None or None

49. Nicotinamide acid uptake
   Nicotinamide [extracellular space] ⇌ Nicotinamide [cytosol]

50. Ammonia transport via proton antiport
   H+ [extracellular space] + Ammonium [cytosol] ⇌ Ammonium [extracellular space] + H+ [cytosol]
   Genes: None or None

51. L-Normetanephrine seceretion via secretory vesicle (ATP driven)
   2 H2O [cytosol] + 2 ATP [cytosol] + 3 Normete L c [cytosol] → 2 H+ [cytosol] + 2 ADP [cytosol] + 2 Phosphate [cytosol] + 3 Normete L c [extracellular space]

52. Norepinephrine uniport
   Nrpphr c [extracellular space] ⇌ Nrpphr c [cytosol]
   Genes: None or None or None

53. Na+/K+ exchanging ATPase, EC 3.6.3.9
   H2O [cytosol] + ATP [cytosol] + 3 Sodium [cytosol] + 2 Potassium [extracellular space] → 3 Sodium [extracellular space] + H+ [cytosol] + ADP [cytosol] + 2 Potassium [cytosol] + Phosphate [cytosol]
   Genes: None or None or None or None

54. K+-Cl- cotransport
   Chloride [extracellular space] + Potassium [extracellular space] ⇌ Potassium [cytosol] + Chloride [cytosol]
   Genes: None

55. GLYt7 LPAREN 211 RPAREN r
   2 Sodium [extracellular space] + Chloride [extracellular space] + Glycine [extracellular space] ⇌ 2 Sodium [cytosol] + Chloride [cytosol] + Glycine [cytosol]
   Genes: None or None

56. HCO3 CLt
   Chloride [cytosol] + Bicarbonate [extracellular space] ⇌ Bicarbonate [cytosol] + Chloride [extracellular space]
   Genes: None

57. Bilirubin monoglucuronide transport via bicarbonate countertransport
   Bilglcur c [extracellular space] + Bicarbonate [cytosol] ⇌ Bilglcur c [cytosol] + Bicarbonate [extracellular space]
   Genes: None or None

58. O2 transport  diffusion
   O2 [extracellular space] ⇌ O2 [cytosol]

59. Octadecenoate  n C181  transport in via uniport
   Octadecenoate (n-C18:1) [extracellular space] ⇌ Octadecenoate (n-C18:1) [cytosol]

60. Orotic acid transport inout via proton symporter
   Orotate [extracellular space] + H+ [extracellular space] → H+ [cytosol] + Orotate [cytosol]

61. L-phenylalanine transport via diffusion (extracellular to cytosol)
   L-Phenylalanine [extracellular space] ⇌ L-Phenylalanine [cytosol]
   Genes: None

62. Inorganic phosphate exchange, diffusion
   Phosphate [cytosol] ⇌ Phosphate [extracellular space]

63. Puterscine transport (faciliated)
   Putrescine [extracellular space] ⇌ Putrescine [cytosol]

64. Pyridoxamine transport via diffusion
   Pyridoxamine [extracellular space] ⇌ Pyridoxamine [cytosol]

65. Pyridoxine transport via diffusion
   Pyridoxine [extracellular space] ⇌ Pyridoxine [cytosol]

66. Pyridoxal transport via diffusion
   Pyridoxal [extracellular space] ⇌ Pyridoxal [cytosol]

67. Pyruvate transport in via proton symport
   H+ [extracellular space] + Pyruvate [extracellular space] ⇌ Pyruvate [cytosol] + H+ [cytosol]
   Genes: None

68. Spermidine transport (faciliated)
   Spermidine [extracellular space] ⇌ Spermidine [cytosol]

69. Spermine transport via proton antiport irreversible
   Spermine C10H30N4 [extracellular space] + H+ [cytosol] ⇌ Spermine C10H30N4 [cytosol] + H+ [extracellular space]

70. Thiamine monophosphate transport (passive - red blood cell)
   Thiamin monophosphate [extracellular space] ⇌ Thiamin monophosphate [cytosol]

71. Thiamine transprot (passive - red blood cell)
   Thiamin [extracellular space] ⇌ Thiamin [cytosol]

72. Urea transport via facilitate diffusion
   Urea [extracellular space] ⇌ Urea [cytosol]
   Genes: None

73. Uridine facilated transport in cytosol
   Uridine [extracellular space] ⇌ Uridine [cytosol]
   Genes: None

74. Calcium (Ca+2) transport via diffusion (extracellular to periplasm), EC 3.6.3.8
   Calcium [extracellular space] ⇌ Calcium [cytosol]

75. CAATPS
   H2O [cytosol] + 2 Calcium [cytosol] + ATP [cytosol] → 2 Calcium [extracellular space] + H+ [extracellular space] + ADP [cytosol] + Phosphate [cytosol]
   Genes: None or None

76. Riboflavin transport (ATP dependent)
   H2O [cytosol] + ATP [cytosol] + Riboflavin [extracellular space] → H+ [cytosol] + ADP [cytosol] + Phosphate [cytosol] + Riboflavin [cytosol]

77. Riboflavin transport out (ATP dependent)
   H2O [cytosol] + ATP [cytosol] + Riboflavin [cytosol] → H+ [cytosol] + ADP [cytosol] + Riboflavin [extracellular space] + Phosphate [cytosol]
   Genes: None